Alanine and aspartate metabolism in Providencia alcalifaciens RIMD 1656011
Subsystem of AGORA2 Providencia alcalifaciens RIMD 1656011, a genome-scale metabolic model of Providencia alcalifaciens RIMD 1656011, version 2.01. It holds 10 reactions and 18 genes.
Reactions are grouped by the subsystem they have in other AGORA2 strains.

1. Alanine Racemase (ALAR), EC 5.1.1.1
   L-alanine ⇌ D-alanine  (cytoplasm)
   Genes: HMPREF1565_RS00210 or HMPREF1565_RS13950 or HMPREF1565_RS15500

2. D-alanine--D-alanine ligase (EC 6.3.2.4) (ALAALA)
   2 D-alanine + ATP → ADP + D-Alanyl-D-alanine + H+ + phosphate  (cytoplasm)
   Genes: HMPREF1565_RS14645 or HMPREF1565_RS10740

3. aspartase racemase (ASPR), EC 5.1.1.13
   D-aspartate ⇌ L-aspartate  (cytoplasm)
   Genes: HMPREF1565_RS15500

4. Argininosuccinate Synthase (ARGSS), EC 6.3.4.5
   L-aspartate + ATP + L-citrulline → AMP + N(omega)-(L-Arginino)succinate + H+ + Diphosphate  (cytoplasm)
   Genes: HMPREF1565_RS02155

5. Argininosuccinate Lyase (ARGSL), EC 4.3.2.1
   N(omega)-(L-Arginino)succinate ⇌ L-arginine + Fumarate  (cytoplasm)
   Genes: HMPREF1565_RS16765 or HMPREF1565_RS02150

6. asparagine synthetase (ASNS2), EC 6.3.1.1
   L-aspartate + ATP + Ammonium → AMP + L-asparagine + H+ + Diphosphate  (cytoplasm)
   Genes: HMPREF1565_RS02925

7. L-Asparagine Amidohydrolase / Cyanoamino Acid Metabolism / Nitrogen Metabolism Ec:3.5.1.1 Ec:3.5.1.38 (r0127)
   L-asparagine + H2O → L-aspartate + Ammonium  (cytoplasm)
   Genes: HMPREF1565_RS07160 or HMPREF1565_RS13985

8. L-aspartase (ASPT), EC 4.3.1.1
   L-aspartate → Fumarate + Ammonium  (cytoplasm)
   Genes: HMPREF1565_RS17065

9. Aspartate Transaminase (ASPTA), EC 2.6.1.1
   2-Oxoglutarate + L-aspartate ⇌ L-glutamate + Oxaloacetate  (cytoplasm)
   Genes: HMPREF1565_RS14745 or HMPREF1565_RS14665 or HMPREF1565_RS07335 or HMPREF1565_RS14585 or HMPREF1565_RS00205

10. threo-3-hydroxy-L-aspartate ammonia-lyase (THAAL)
   threo-3-Hydroxy-L-aspartate ⇌ Ammonium + Oxaloacetate  (cytoplasm)
   Genes: HMPREF1565_RS14545

Genes: HMPREF1565_RS14645, HMPREF1565_RS10740, HMPREF1565_RS00210, HMPREF1565_RS13950, HMPREF1565_RS15500, HMPREF1565_RS16765, HMPREF1565_RS02150, HMPREF1565_RS02155, HMPREF1565_RS02925, HMPREF1565_RS17065, HMPREF1565_RS14745, HMPREF1565_RS14665, HMPREF1565_RS07335, HMPREF1565_RS14585, HMPREF1565_RS00205, HMPREF1565_RS14545, HMPREF1565_RS07160, HMPREF1565_RS13985